A KEGG organism pathway
Organism: Candidatus Pantoea carbekii (Prokaryotes > Bacteria > Enterobacteria > Pantoea)
Projected from a reference pathway through KEGG orthologs, so not all of it need apply to this organism.

[Genes]
- HHS_08240: DNA polymerase III, epsilon subunit [K02342; EC 2.7.7.7]
- dnaE (HHS_04350): DnaE protein [K02337; EC 2.7.7.7]
- HHS_07850: hypothetical protein [K02343; EC 2.7.7.7]
- HHS_06840: hypothetical protein [K02341; EC 2.7.7.7]
- HHS_07700: hypothetical protein [K02340; EC 2.7.7.7]
- HHS_05180: hypothetical protein [K02344; EC 2.7.7.7]
- HHS_05230: hypothetical protein [K02339; EC 2.7.7.7]
- dnaN (HHS_00310): DnaN protein [K02338; EC 2.7.7.7]
- dnaB (HHS_01320): DnaB protein [K02314; EC 5.6.2.3]
- dnaG (HHS_03010): DnaG protein [K02316; EC 2.7.7.101]
- HHS_01610: single-stranded DNA-binding protein [K03111]
- rnhA (HHS_08250): RnhA protein [K03469; EC 3.1.26.4]
- rnhB (HHS_04360): ribonuclease HII [K03470; EC 3.1.26.4]
- ligA (HHS_05270): LigA protein [K01972; EC 6.5.1.2]

The pathway described above: DNA replication - Candidatus Pantoea carbekii
KEGG pathway hhs03030
Class: Genetic Information Processing > Replication and repair
